ModelinRefCondition_pre4 (SystemsBioinformatics/cbmpy): Starch and sucrose metabolism
Organism: an organism or community that the file does not name
3 reactions.
The model file names no subsystems; reactions are grouped by the subsystem or pathway that their identifiers have in BiGG, VMH, KEGG or MetaCyc, so a group may be only a fragment of its pathway.

1. glucosylglycerol-phosphate synthase (GGPS), EC 2.4.1.213
   Glycerol 3-phosphate + ADPglucose → ADP + H+ + 2-(beta-D-Glucosyl)-sn-glycerol 3-phosphate  (cytosol)

2. glucosylglycerol 3-phosphatase (GGPP), EC 3.1.3.69
   H2O + 2-(beta-D-Glucosyl)-sn-glycerol 3-phosphate → Phosphate + 2-(beta-D-Glucosyl)-sn-glycerol  (cytosol)

3. alpha-glucosidase (MALT), EC 3.2.1.20
   H2O + Maltose → 2 D-Glucose  (cytosol)